One subsystem of GCA_900200035.1 (dienerlab/2026_strain_course), a genome-scale metabolic model of an organism or community that the file does not name: 5 reactions and 5 genes.

1. O-acetyl-L-homoserine:methanethiol 3-amino-3-carboxypropyltransferase, EC 2.5.1.49
   MTTL + O-Acetyl-L-homoserine → H+ + L-Methionine + Acetate  (cytosol)
   Genes: FZTC01000019_1_689

2. O-acetyl-L-homoserine:hydrogen sulfide S-(3-amino-3-carboxypropyl)transferase, EC 2.5.1.49
   O-Acetyl-L-homoserine + H2S → Acetate + Homocysteine  (cytosol)
   Genes: FZTC01000019_1_689

3. 5-Methylthio-5-deoxy-D-ribose-1-phosphate ketol-isomerase, EC 5.3.1.23
   methylthioribose-1-phosphate ⇌ methylthioribulose-1-phosphate  (cytosol)
   Genes: FZTC01000015_1_555

4. O3-acetyl-L-serine:thiosulfate 2-amino-2-carboxyethyltransferase (reducing, L-cysteine-forming), EC 2.5.1.47
   O-Acetyl-L-serine + H2S2O3 + trdrd → H+ + Acetate + L-Cysteine + Sulfite + trdox  (cytosol)
   Genes: FZTC01000019_1_689 or FZTC01000022_1_288 or FZTC01000022_1_297 or FZTC01000034_1_156

5. S-methyl-5-thioribose-1-phosphate isomerase, EC 5.3.1.23
   5-Deoxyribose-1-phosphate ⇌ 5-deoxy-D-ribulose-1-phosphate-c0  (cytosol)
   Genes: FZTC01000015_1_555

Subsystem: S-methyl-5-thio-alpha-D-ribose 1-phosphate degradation II